Valine, leucine and isoleucine degradation in Lentilactobacillus parabuchneri
Subsystem of Lactobacillus parabuchneri strain FAM23167 (Tjmoutinho/Lactobacillus), a genome-scale metabolic model of Lentilactobacillus parabuchneri. It holds 5 reactions and 6 genes.
The model file names no subsystems; reactions are grouped by the subsystem or pathway that their identifiers have in BiGG, VMH, KEGG or MetaCyc, so a group may be only a fragment of its pathway.

reaction | equation | compartment | EC | gene rule | PMID
(2S,3S)-3-hydroxy-2-methylbutanoyl-CoA:NAD+ oxidoreductase | NAD + 2-methyl-3-hydroxy-butyryl-CoA <=> NADH + H+ + 2-Methylacetoacetyl-CoA | cytosol | 1.1.1.178, 1.1.1.35 | (152331_._27_._peg_._1033 or 152331_._27_._peg_._1852 or 152331_._27_._peg_._920) or (152331_._27_._peg_._1033 or 152331_._27_._peg_._1852 or 152331_._27_._peg_._920) | -
acetyl-CoA:propanoyl-CoA 2-C-acetyltransferase | Acetyl-CoA + Propionyl-CoA <=> CoA + 2-Methylacetoacetyl-CoA | cytosol | 2.3.1.16, 2.3.1.9 | 152331_._27_._peg_._1157 | -
L-Isoleucine:2-oxoglutarate aminotransferase | 2-Oxoglutarate + L-Isoleucine <=> L-Glutamate + 3MOP | cytosol | 2.6.1.42 | 152331_._27_._peg_._201 or 152331_._27_._peg_._202 | -
L-Valine:2-oxoglutarate aminotransferase | 2-Oxoglutarate + L-Valine <=> L-Glutamate + 3-Methyl-2-oxobutanoate | cytosol | 2.6.1.42, 2.6.1.6 | 152331_._27_._peg_._201 or 152331_._27_._peg_._202 | -
L-Leucine:2-oxoglutarate aminotransferase | 2-Oxoglutarate + L-Leucine <=> L-Glutamate + 4MOP | cytosol | 2.6.1.42, 2.6.1.6, 2.6.1.67 | 152331_._27_._peg_._201 or 152331_._27_._peg_._202 | -